Fatty Acid Metabolism in Pantoea dispersa
Subsystem of Pantoea.dispersa_9_model (LanCong07/maize), a genome-scale metabolic model of Pantoea dispersa. It holds 5 reactions and 1 gene.
The model file names no subsystems; reactions are grouped by the subsystem or pathway that their identifiers have in BiGG, VMH, KEGG or MetaCyc, so a group may be only a fragment of its pathway.

1. 2 4 dienoyl CoA reductase
   2 trans 4 cis decadienoyl CoA + H+ + Nicotinamide adenine dinucleotide phosphate - reduced -> Trans-Dec-2-enoyl-CoA + Nicotinamide adenine dinucleotide phosphate  (cytosol)
   Genes: bin2_fa_29

2. FAD_11
   Coenzyme A + Flavin adenine dinucleotide oxidized + Nicotinamide adenine dinucleotide + Octanoyl-CoA (n-C8:0CoA) + 2 H+ -> Acetyl-CoA + Flavin adenine dinucleotide reduced + Hexacosanoyl-CoA + Nicotinamide adenine dinucleotide - reduced  (cytosol)

3. FAD_12
   Coenzyme A + Flavin adenine dinucleotide oxidized + Hexacosanoyl-CoA + Nicotinamide adenine dinucleotide -> Acetyl-CoA + Butanoyl-CoA + Flavin adenine dinucleotide reduced + Nicotinamide adenine dinucleotide - reduced + 2 H+  (cytosol)

4. FAD_13
   Butanoyl-CoA + Coenzyme A + Flavin adenine dinucleotide oxidized + 3 H2O + Nicotinamide adenine dinucleotide -> 2 Acetyl-CoA + Flavin adenine dinucleotide reduced + 3 H+ + Nicotinamide adenine dinucleotide - reduced  (cytosol)

5. PLIPA1E160, EC 3.1.1.32
   H2O + Phosphatidylethanolamine (dihexadecanoyl, n-C16:0) -> 2-Acyl-sn-glycero-3-phosphoethanolamine (n-C16:0) + H+ + Hexadecanoate (n-C16:0)  (cytosol)